One subsystem of 2026092.4 (emmamglass/bacterialvaginosis_interactions), a genome-scale metabolic model of Bifidobacteriaceae bacterium GH005: 9 reactions and 7 genes.
The model file names no subsystems; reactions are grouped by the subsystem or pathway that their identifiers have in BiGG, VMH, KEGG or MetaCyc, so a group may be only a fragment of its pathway.
The model names genes by KEGG entries, such as gva:HMPREF0424_0360. These are probably homologs, not this organism's own genes.

1. Hydroxymethylglutaryl-Coa Reductase, EC 1.1.1.88
   Mevalonic acid + 2 NAD + CoA <=> HMG-CoA + 2 NADH + 2 H+  (cytosol)
   Genes: gva:HMPREF0424_0360

2. Atp:(R)-5-Diphosphomevalonate Carboxy-Lyase (Adding Atp; Isopentenyl-Diphosphate-Forming), EC 4.1.1.33
   5-diphosphomevalonate + ATP => Isopentenyldiphosphate + ADP + Phosphate + CO2  (cytosol)
   Genes: gva:HMPREF0424_0313

3. Isopentenylpyrophosphate Isomerase, EC 5.3.3.2
   Isopentenyldiphosphate <=> DMAPP  (cytosol)
   Genes: gva:HMPREF0424_0314 or piv:NCTC13079_01562

4. (2E,6E)-farnesyl diphosphate synthetase, EC 2.5.1.1
   Isopentenyldiphosphate + DMAPP => PPi + H+ + Geranyldiphosphate  (cytosol)
   Genes: gva:HMPREF0424_0690

5. (2E,6E)-farnesyl diphosphate synthase, EC 2.5.1.10
   Geranyldiphosphate + Isopentenyldiphosphate => Farnesyldiphosphate + PPi + H+  (cytosol)
   Genes: gva:HMPREF0424_0690

6. Trans,Trans-Farnesyl-Diphosphate:Isopentenyl-Diphosphate Farnesyltranstransferase, EC 2.5.1.29
   Isopentenyldiphosphate + Farnesyldiphosphate => Geranylgeranyl diphosphate + PPi + H+  (cytosol)
   Genes: gva:HMPREF0424_0690

7. Di-Trans,Poly-Cis-Decaprenyl-Diphosphate:Isopentenyl-Diphosphate, EC 2.5.1.31
   trans,trans,cis-Geranylgeranyl diphosphate + 7 Isopentenyldiphosphate => 7 PPi + 7 H+ + Bactoprenyl diphosphate  (cytosol)
   Genes: gva:HMPREF0424_0451

8. (E)-4-hydroxy-3-methylbut-2-en-1-yl diphosphate reductase, EC 1.17.1.2
   1-Hydroxy-2-methyl-2-butenyl 4-diphosphate + NADH + H+ => H2O + NAD + DMAPP  (cytosol)
   Genes: mtho:MOTHE_c13140

9. (E)-4-hydroxy-3-methylbut-2-en-1-yl diphosphate reductase, EC 1.17.1.2
   NADPH + H+ + 1-Hydroxy-2-methyl-2-butenyl 4-diphosphate => H2O + NADP + Isopentenyldiphosphate  (cytosol)
   Genes: mtho:MOTHE_c13140

Genes: gva:HMPREF0424_0314, piv:NCTC13079_01562, gva:HMPREF0424_0360, gva:HMPREF0424_0313, gva:HMPREF0424_0690, mtho:MOTHE_c13140, gva:HMPREF0424_0451

Subsystem: Terpenoid backbone biosynthesis